One subsystem of 2420308.3 (emmamglass/Bacterial_Pathogens_GENRE_Database), a genome-scale metabolic model of Streptococcus sp. FDAARGOS_520: 5 reactions and 9 genes.
The model file names no subsystems; reactions are grouped by the subsystem or pathway that their identifiers have in BiGG, VMH, KEGG or MetaCyc, so a group may be only a fragment of its pathway.
Gene identifiers with a prefix, such as hmo:HM1_1592, appear to be sequence matches in KEGG and can belong to other species.

- Ala-Ala + UDP-N-acetylmuramoyl-L-alanyl-D-gamma-glutamyl-meso-2-6-diaminopimelate + ATP <-> UDP-N-acetylmuramoyl-L-alanyl-D-glutamyl-6-carboxy-L-lysyl-D-alanyl- D-alanine + ADP + Phosphate + H+ in the cytosol. UDP-N-acetylmuramoyl-L-alanyl-D-glutamyl-meso-2,6-diaminopimeloyl-D-alanyl-D-alanine synthetase (EC 6.3.2.10, 6.3.2.15), encoded by hmo:HM1_1592 or sag:SAG0768 or slac:SKTS_14590 or halk:CUU95_12670.
- L-2-Aminoadipate + 2-Oxoglutarate <-> 2-Oxoadipate + L-Glutamate in the cytosol. 2-Aminoadipic Aminotransferase (EC 2.6.1.39), encoded by cthd:CDO33_18285 or cbv:U729_3043.
- N-acetyl-LL-2,6-diaminopimelate + 2-Oxoglutarate <-> L-2-Acetamido-6-oxopimelate + L-Glutamate in the cytosol. Acetyl-L,L-diaminopimelate aminotransferase (EC 2.6.1.-), encoded by sag:SAG0019.
- N-Succinyl-L-2,6-diaminopimelate + H2O <-> LL-2,6-Diaminopimelate + Succinate in the cytosol. N-Succinyl-LL-2,6-diaminoheptanedioate amidohydrolase (EC 3.5.1.18), encoded by stl:stu1127 or sag:SAG1640.
- meso-2,6-Diaminopimelate + H+ -> CO2 + L-Lysine in the cytosol. Meso-2,6-Diaminoheptanedioate Carboxy-Lyase (L-Lysine-Forming) (EC 4.1.1.20), no gene assigned.

Subsystem: Lysine biosynthesis